One subsystem of 2702.493 (emmamglass/bacterialvaginosis_interactions), a genome-scale metabolic model of Gardnerella vaginalis: 8 reactions and 7 genes.
The model file names no subsystems; reactions are grouped by the subsystem or pathway that their identifiers have in BiGG, VMH, KEGG or MetaCyc, so a group may be only a fragment of its pathway.
Identifiers like tee:Tel_09965 are KEGG genes, often of other species, which seem to stand in for this genome's matching genes.

- Phenylpyruvate ⇌ enol-Phenylpyruvate in the cytosol. Phenylpyruvate keto-enol-isomerase (EC 5.3.2.1), encoded by tee:Tel_09965.
- L-Glutamate + Phenylpyruvate ⇌ 2-Oxoglutarate + L-Phenylalanine in the cytosol. Phenylalanine Transaminase (EC 2.6.1.1, 2.6.1.5, 2.6.1.57), encoded by gvh:HMPREF9231_0222 or gvg:HMPREF0421_20325.
- (E)-Cinnamate + NADH + O2 + H+ → cis-3-(3-Carboxyethenyl)-3,5-cyclohexadiene-1,2-diol + NAD in the cytosol. trans-Cinnamate,NADH:oxygen oxidoreductase (2,3-hydroxylating) (EC 1.14.12.19), encoded by siy:YG5714_0853.
- Phenylpropanoate + NADH + O2 + H+ → cis-3-(3-carboxyethyl)-3,5-cyclohexadiene-1,2-diol + NAD in the cytosol. 3-phenylpropanoate,NADH:oxygen oxidoreductase (2,3-hydroxylating) (EC 1.14.12.19), encoded by siy:YG5714_0853.
- Acetaldehyde + NAD + CoA ⇌ NADH + Acetyl-CoA + H+ in the cytosol. Acetaldehyde Dehydrogenase (Acetylating) (EC 1.2.1.10), encoded by gvh:HMPREF9231_0240.
- 2-Phenylacetamide + H2O + H+ ⇌ NH3 + PACT in the cytosol. 2-phenylacetamide amidohydrolase (EC 3.5.1.4), encoded by lagg:B0E33_10030.
- PACT + ATP + CoA → Phenylacetyl-CoA + PPi + AMP + 2 H+ in the cytosol. Phenylacetate-Coa Ligase (EC 6.2.1.30), encoded by dwd:DSCW_47150.
- alpha-Tolualdehyde + H2O + NADP ⇌ NADPH + H+ + PACT in the cytosol. Aldehyde:NADP+ oxidoreductase (EC 1.2.1.5), no gene assigned.

Subsystem: Phenylalanine metabolism